One subsystem of AGORA2 Streptococcus agalactiae GB00245, a genome-scale metabolic model of Streptococcus agalactiae GB00245, version 2.01: 8 reactions and 11 genes.

reaction | equation | compartment | EC | gene rule | PMID
D-Glyceraldehyde 3-phosphate phosphatase | L-arginine + Glyceraldehyde 3-phosphate <-> H+ + L-N2-(2-Carboxyethyl)arginine + phosphate | cytosol | - | SAG0320_RS111195 or SAG0320_RS111080 or WP_000357884.1 or WP_001226236.1 | -
Carboxylic Acid Dissociation | CO2 + H2O <-> H+ + Bicarbonate | cytosol | 4.2.1.1 | SAG0320_RS116730 or (WP_000683376.1 or WP_000214746.1) | -
alcohol:NAD+ oxidoreductase | 2-Hydroxymethylnaphthalene + NAD+ <-> 2-Naphthaldehyde + H+ + NADH | cytosol | - | SAG0320_RS116135 or SAG0320_RS116130 or QOR44_RS07990 [WP_001200719.1] | -
alcohol:NAD+ oxidoreductase | 1-Hydroxymethylnaphthalene + NAD+ <-> 1-Naphthaldehyde + H+ + NADH | cytosol | - | SAG0320_RS116135 or SAG0320_RS116130 or QOR44_RS07990 [WP_001200719.1] | -
primary_alcohol:NAD+ oxidoreductase | Primary alcohol + NAD+ <-> Aldehyde + H+ + NADH | cytosol | - | QOR44_RS07990 [WP_001200719.1] or SAG0320_RS116135 or SAG0320_RS116130 | -
Secondary_alcohol:NAD+ oxidoreductase | Secondary alcohol + NAD+ <-> H+ + Ketone + NADH | cytosol | - | QOR44_RS07990 [WP_001200719.1] or SAG0320_RS116135 or SAG0320_RS116130 | -
CTP:D-Tagatose 6-Phosphate 1-Phosphotransferase | D-tagatofuranose 6-phosphate(2-) + CTP <-> D-tagatofuranose 1,6-bisphosphate(4-) + CDP + H+ | cytosol | - | SAG0320_RS113950 | -
ITP:D-Tagatose 6-Phosphate 1-Phosphotransferase | D-tagatofuranose 6-phosphate(2-) + ITP(3-) <-> D-tagatofuranose 1,6-bisphosphate(4-) + H+ + IDP(3-) | cytosol | - | SAG0320_RS113950 | -

Subsystem: Miscellaneous